GCF_000154205.1_ASM15420v1_genomic (zimmmermann-kogadeeva-group/GEMsembler): L-phenylalanine degradation IV (mammalian, via side chain)
Organism: an organism or community that the file does not name
11 reactions and 9 genes.

reaction | equation | compartment | EC | gene rule | PMID
L-Tryptophan:2-oxoglutarate aminotransferase | 2-Oxoglutarate + L-Tryptophan ⇌ L-Glutamate + Indolepyruvate | cytosol | 2.6.1.1, 2.6.1.57, 2.6.1.27 | NZ_DS362220.1_144831_143671 or NZ_DS362231.1_21571_22740 or NZ_DS362236.1_40060_38915 or NZ_DS362241.1_117637_119247 or NZ_DS362247.1_263110_261971 or NZ_DS362249.1_19696_18503 | -
L-Phenylalanine:2-oxoglutarate aminotransferase | 2-Oxoglutarate + L-Phenylalanine ⇌ L-Glutamate + Phenylpyruvate | cytosol | 2.6.1.1, 2.6.1.57, 2.6.1.27 | NZ_DS362220.1_144831_143671 or NZ_DS362231.1_21571_22740 or NZ_DS362236.1_40060_38915 or NZ_DS362241.1_117637_119247 or NZ_DS362247.1_263110_261971 or NZ_DS362249.1_19696_18503 | -
5-Hydroxy-L-tryptophan:2-oxoglutarate aminotransferase | 2-Oxoglutarate + 5-Hydroxy-L-tryptophan ⇌ L-Glutamate + 5-Hydroxyindolepyruvate | cytosol | 2.6.1.1, 2.6.1.57, 2.6.1.27 | NZ_DS362220.1_144831_143671 or NZ_DS362231.1_21571_22740 or NZ_DS362236.1_40060_38915 or NZ_DS362241.1_117637_119247 or NZ_DS362247.1_263110_261971 or NZ_DS362249.1_19696_18503 | -
Phenyllactate:NAD+ oxidoreductase | NAD + PLCT ⇌ H+ + NADH + Phenylpyruvate | cytosol | 1.1.1.110, 1.1.1.222 | NZ_DS362249.1_222494_223474 | -
Phenyllactate:NADP+ oxidoreductase | NADP + PLCT ⇌ H+ + NADPH + Phenylpyruvate | cytosol | 1.1.1.110, 1.1.1.222 | NZ_DS362249.1_222494_223474 | -
Indolelactate:NAD+ oxidoreductase | NAD + Indolelactate ⇌ H+ + NADH + Indolepyruvate | cytosol | 1.1.1.110, 1.1.1.222 | NZ_DS362249.1_222494_223474 | -
Phenylacetate:CoA ligase | ATP + CoA + PACT → 2 H+ + AMP + PPi + Phenylacetyl-CoA | cytosol | 6.2.1.30, 6.2.1.21 | NZ_DS362236.1_20580_19303 or NZ_DS362244.1_18129_16861 | -
4-hydroxyphenyllactate:NAD+ oxidoreductase | NAD + HPL ⇌ H+ + NADH + p-hydroxyphenylpyruvate | cytosol | 1.1.1.110, 1.1.1.222 | NZ_DS362249.1_222494_223474 | -
(R)-3-(4-hydroxyphenyl)lactate:NAD+ 2-oxidoreductase | NAD + (R)-3-(4-Hydroxyphenyl)lactate ⇌ H+ + NADH + p-hydroxyphenylpyruvate | cytosol | 1.1.1.110, 1.1.1.222 | NZ_DS362249.1_222494_223474 | -
4-Hydroxyphenyllactate:NADP+ oxidoreductase | NADP + HPL ⇌ H+ + NADPH + p-hydroxyphenylpyruvate | cytosol | 1.1.1.110, 1.1.1.222 | NZ_DS362249.1_222494_223474 | -
(R)-3-(4-hydroxyphenyl)lactate:NADP+ 2-oxidoreductase | NADP + (R)-3-(4-Hydroxyphenyl)lactate ⇌ H+ + NADPH + p-hydroxyphenylpyruvate | cytosol | 1.1.1.110, 1.1.1.222 | NZ_DS362249.1_222494_223474 | -

Genes: NZ_DS362220.1_144831_143671, NZ_DS362231.1_21571_22740, NZ_DS362236.1_40060_38915, NZ_DS362241.1_117637_119247, NZ_DS362247.1_263110_261971, NZ_DS362249.1_19696_18503, NZ_DS362249.1_222494_223474, NZ_DS362236.1_20580_19303, NZ_DS362244.1_18129_16861